Galactose metabolism in Nocardiopsis dassonvillei (strain ATCC 23218 / DSM 43111 / IMRU 509 / JCM 7437 / NCTC 10488)
Subsystem of Path2Models BMID000000141947, a genome-scale metabolic model of Nocardiopsis dassonvillei (strain ATCC 23218 / DSM 43111 / IMRU 509 / JCM 7437 / NCTC 10488). It holds 24 reactions and 26 genes.
The model assigns no subsystems; reactions are grouped by the KEGG pathway of their KEGG reaction, so a group may be only a fragment of its pathway. Arrows are two-way because the pipeline did not curate directions.

1. ATP:alpha-D-glucose 6-phosphotransferase, EC 2.7.1.1, 2.7.1.2
   H(+) + alpha-D-glucose 6-phosphate(2-) + ADP <=> ATP + alpha-D-glucose  (intracellular)
   Genes: Ndas_2360 or Ndas_3129 or Ndas_5161 or Ndas_1484

2. Lactose galactohydrolase, EC 3.2.1.108, 3.2.1.23
   H2O + lactose <=> D-galactopyranose + alpha-D-glucose  (intracellular)
   Genes: Ndas_4911

3. alpha-D-Glucose 6-phosphate phosphohydrolase, EC 3.1.3.9
   H2O + alpha-D-glucose 6-phosphate(2-) <=> phosphate + alpha-D-glucose  (intracellular)
   Genes: Ndas_1484 or Ndas_2360 or Ndas_3129 or Ndas_5161

4. R03634, EC 3.2.1.22
   raffinose + D-galactopyranose <=> stachyose + H2O  (intracellular)
   Genes: Ndas_4826 or Ndas_4910

5. R05549, EC 3.2.1.22
   melibiose + D-galactopyranose <=> manninotriose + H2O  (intracellular)
   Genes: Ndas_4826 or Ndas_4910

6. Raffinose galactohydrolase, EC 3.2.1.22
   H2O + raffinose <=> sucrose + D-galactopyranose  (intracellular)
   Genes: Ndas_4826 or Ndas_4910

7. Galactosylglycerol galactohydrolase, EC 3.2.1.22
   H2O + 3-beta-D-galactosyl-sn-glycerol <=> alditol + D-galactopyranose  (intracellular)
   Genes: Ndas_4826 or Ndas_4910

8. Epimelibiose galactohydrolase, EC 3.2.1.22
   H2O + Epimelibiose <=> D-mannopyranose + D-galactopyranose  (intracellular)
   Genes: Ndas_4826 or Ndas_4910

9. Melibiitol galactohydrolase, EC 3.2.1.22
   H2O + 1-O-β-D-glucopyranosyl-D-mannitol <=> D-glucitol + D-galactopyranose  (intracellular)
   Genes: Ndas_4826 or Ndas_4910

10. 3-O-alpha-D-Galactosyl-1D-myo-inositol galactohydrolase, EC 3.2.1.22
   H2O + alpha-D-galactosyl-(1->3)-1D-myo-inositol <=> myo-inositol + D-galactopyranose  (intracellular)
   Genes: Ndas_4826 or Ndas_4910

11. ATP:D-galactose 1-phosphotransferase, EC 2.7.1.6
   H(+) + alpha-D-galactose 1-phosphate(2-) + ADP <=> ATP + D-galactopyranose  (intracellular)
   Genes: Ndas_3958 or Ndas_4902

12. Galactan galactohydrolase, EC 3.2.1.23
   H2O + galactan <=> galactan + D-galactopyranose  (intracellular)
   Genes: Ndas_4911 or Ndas_5560

13. melibiose galactohydrolase, EC 3.2.1.20, 3.2.1.22
   melibiose + H2O <=> D-glucopyranose + D-galactopyranose  (intracellular)
   Genes: Ndas_4826 or Ndas_4910

14. sucrose glucohydrolase, EC 3.2.1.10, 3.2.1.20, 3.2.1.26, 3.2.1.48
   sucrose + H2O <=> beta-D-fructofuranose + D-glucopyranose  (intracellular)
   Genes: Ndas_0695 or Ndas_3357 or Ndas_2932

15. UTP:alpha-D-glucose-1-phosphate uridylyltransferase, EC 2.7.7.9
   H(+) + diphosphate(3-) + UDP-D-glucose(2-) <=> H(+) + UTP (3-) + alpha-D-glucose 1-phosphate(2-)  (intracellular)
   Genes: Ndas_4087

16. UDP-glucose:alpha-D-galactose-1-phosphate uridylyltransferase, EC 2.7.7.12
   alpha-D-galactose 1-phosphate(2-) + UDP-D-glucose(2-) <=> alpha-D-glucose 1-phosphate(2-) + UDP-alpha-D-galactose  (intracellular)
   Genes: Ndas_4904

17. UDP-glucose 4-epimerase, EC 5.1.3.2
   UDP-D-glucose(2-) <=> UDP-alpha-D-galactose  (intracellular)
   Genes: Ndas_1718 or Ndas_4007 or Ndas_4356 or Ndas_4713 or Ndas_4903 or Ndas_5166 or Ndas_5395

18. UTP:alpha-D-galactose-1-phosphate uridylyltransferase, EC 2.7.7.10
   H(+) + diphosphate(3-) + UDP-alpha-D-galactose <=> H(+) + UTP (3-) + alpha-D-galactose 1-phosphate(2-)  (intracellular)
   Genes: Ndas_4904

19. UTP:D-Tagatose 6-phosphate 1-phosphotransferase, EC 2.7.1.11
   2 H(+) + D-tagatose 1,6-bisphosphate + UDP <=> UTP (3-) + D-tagatofuranose 6-phosphate(2-)  (intracellular)
   Genes: Ndas_3121 or Ndas_2359

20. ATP:D-tagatose-6-phosphate 1-phosphotransferase, EC 2.7.1.11, 2.7.1.144, 2.7.1.145, 2.7.1.56
   H(+) + D-tagatose 1,6-bisphosphate + ADP <=> ATP + D-tagatofuranose 6-phosphate(2-)  (intracellular)
   Genes: Ndas_2359 or Ndas_3121

21. CTP:D-Tagatose 6-phosphate 1-phosphotransferase, EC 2.7.1.11
   2 H(+) + D-tagatose 1,6-bisphosphate + CDP <=> CTP(3-) + D-tagatofuranose 6-phosphate(2-)  (intracellular)
   Genes: Ndas_3121 or Ndas_2359

22. ITP:D-Tagatose 6-phosphate 1-phosphotransferase, EC 2.7.1.11
   2 H(+) + D-tagatose 1,6-bisphosphate + IDP <=> ITP(3-) + D-tagatofuranose 6-phosphate(2-)  (intracellular)
   Genes: Ndas_3121 or Ndas_2359

23. D-tagatose 1,6-bisphosphate D-glyceraldehyde-3-phosphate-lyase (glycerone-phosphate-forming), EC 4.1.2.40
   D-tagatose 1,6-bisphosphate <=> D-glyceraldehyde 3-phosphate + glycerone phosphate  (intracellular)
   Genes: Ndas_2358

24. D-Galactonate hydro-lyase, EC 4.2.1.6
   D-galactonate <=> 2-dehydro-3-deoxy-D-galactonate + H2O  (intracellular)
   Genes: Ndas_1380